P3_B4 (Mvgnu/glyclact): Alternate Carbon Metabolism
Organism: an organism or community that the file does not name
111 reactions and 88 genes.
The model file names no subsystems; reactions are grouped by the subsystem or pathway that their identifiers have in BiGG, VMH, KEGG or MetaCyc, so a group may be only a fragment of its pathway.

reaction | equation | compartment | EC | gene rule | PMID
1,3-propanediol dehydrogenase | 3-Hydroxypropanal + H+ + NADPH ⇌ 1,3-Propanediol + NADP+ | cytosol | - | IMMFLOJA_04965 | -
2-dehydro-D-gluconate reductase (NADH) | 2-Dehydro-D-gluconate + H+ + NADH → D-Gluconate + NAD+ | cytosol | - | IMMFLOJA_05745 | -
2-dehydro-D-gluconate reductase (NADPH) | 2-Dehydro-D-gluconate + H+ + NADPH → D-Gluconate + NADP+ | cytosol | 1.1.1.215 | IMMFLOJA_05745 | -
Alpha-amylase | 1,4-alpha-D-glucan → Maltohexaose | cytosol | - | IMMFLOJA_01104 | -
Amylomaltase (maltohexaose) | Maltose + Maltohexaose → D-Glucose + Maltoheptaose | cytosol | 2.4.1.25 | - | -
Xylose isomerase | D-Glucose ⇌ D-Fructose | cytosol | 5.3.1.5 | - | -
Maltodextrin glucosidase (maltoheptaose) | H2O + Maltoheptaose → D-Glucose + Maltohexaose | cytosol | 3.2.1.20 | IMMFLOJA_02619 or IMMFLOJA_03552 | -
Maltodextrin glucosidase (maltohexaose) | H2O + Maltohexaose → D-Glucose + Maltopentaose | cytosol | 3.2.1.20 | IMMFLOJA_02619 or IMMFLOJA_03552 | -
Maltodextrin glucosidase (maltopentaose) | H2O + Maltopentaose → D-Glucose + Maltotetraose | cytosol | 3.2.1.20, 3.2.1.74 | IMMFLOJA_02619 or IMMFLOJA_03552 | -
Maltodextrin glucosidase (maltotetraose) | H2O + Maltotetraose → D-Glucose + Maltotriose | cytosol | - | IMMFLOJA_02619 or IMMFLOJA_03552 | -
Maltodextrin glucosidase (maltotriose) | H2O + Maltotriose → D-Glucose + Maltose | cytosol | 3.2.1.20 | IMMFLOJA_02619 or IMMFLOJA_03552 | -
Alpha-amylase (periplasm) | 1,4-alpha-D-glucan → Maltohexaose | periplasm | - | IMMFLOJA_03552 or IMMFLOJA_04681 | -
Arbutin 6-phosphate glucohydrolase | Arbutin 6-phosphate + H2O → D-Glucose 6-phosphate + Hydroquinone | cytosol | 3.2.1.86 | IMMFLOJA_03716 | -
Phosphoglucomutase | D-Glucose 1-phosphate ⇌ D-Glucose 6-phosphate | cytosol | 5.4.2.2, 5.4.2.5, 5.4.2.8 | IMMFLOJA_05092 | -
Acetyl-CoA:acetoacetyl-CoA transferase | Acetoacetate + Acetyl-CoA → Acetoacetyl-CoA + Acetate | cytosol | 2.8.3.8, 2.8.3.9 | IMMFLOJA_02236 or (IMMFLOJA_02236 and IMMFLOJA_02237) | -
N-acetylmuramate 6-phosphate hydrolase | N-acetylmuramate 6-phosphate + H2O → N-Acetyl-D-glucosamine 6-phosphate + D-Lactate | cytosol | 4.2.1.126 | IMMFLOJA_04416 | -
N-acetylglucosamine-6-phosphate deacetylase | N-Acetyl-D-glucosamine 6-phosphate + H2O → Acetate + D-Glucosamine 6-phosphate | cytosol | 3.5.1.25 | IMMFLOJA_01384 | -
Glucosamine-6-phosphate deaminase | D-Glucosamine 6-phosphate + H2O → D-Fructose 6-phosphate + Ammonium | cytosol | 3.5.99.6 | IMMFLOJA_01383 | -
D-fructose 6-phosphate phosphatase | D-Fructose 6-phosphate + H2O → D-Fructose + Phosphate | cytosol | - | IMMFLOJA_01381 or IMMFLOJA_02578 or IMMFLOJA_03201 | -
Mannitol-1-phosphate 5-dehydrogenase | D-Mannitol 1-phosphate + NAD+ ⇌ D-Fructose 6-phosphate + H+ + NADH | cytosol | 1.1.1.17 | - | -
Mannose-6-phosphate isomerase | D-Mannose 6-phosphate ⇌ D-Fructose 6-phosphate | cytosol | 5.3.1.8 | IMMFLOJA_00387 or IMMFLOJA_01599 | -
Sorbitol-6-phosphate dehydrogenase | NAD+ + D-Sorbitol 6-phosphate ⇌ D-Fructose 6-phosphate + H+ + NADH | cytosol | 1.1.1.140 | - | -
N-acetylmannosamine 6-phosphate epimerase | N-Acetyl-D-mannosamine 6-phosphate ⇌ N-Acetyl-D-glucosamine 6-phosphate | cytosol | 5.1.3.9 | - | -
Adenosine hydrolase | Adenosine + H2O → Adenine + D-Ribose | cytosol | 3.2.2.1, 3.2.2.7, 3.2.2.8 | IMMFLOJA_01196 or IMMFLOJA_02322 or IMMFLOJA_02992 or IMMFLOJA_05526 | -
Ribokinase | ATP + D-Ribose → ADP + H+ + Alpha-D-Ribose 5-phosphate | cytosol | 2.7.1.15 | IMMFLOJA_02895 | -
Phosphopentomutase | Alpha-D-Ribose 1-phosphate ⇌ Alpha-D-Ribose 5-phosphate | cytosol | 5.4.2.2, 5.4.2.7 | IMMFLOJA_01419 | -
Ribose 5-phosphate phosphatase | H2O + Alpha-D-Ribose 5-phosphate → Phosphate + D-Ribose | cytosol | - | IMMFLOJA_01381 or IMMFLOJA_01666 or IMMFLOJA_03201 | -
Alcohol dehydrogenase (glycerol) | D-Glyceraldehyde + H+ + NADH ⇌ Glycerol + NAD+ | cytosol | 1.1.1.21, 1.1.1.72 | IMMFLOJA_01701 or IMMFLOJA_02209 or IMMFLOJA_04452 | -
Glycerol kinase | ATP + Glycerol → ADP + Glycerol 3-phosphate + H+ | cytosol | 2.7.1.30 | IMMFLOJA_04860 | -
Glycerol-3-phosphatase | Glycerol 3-phosphate + H2O → Glycerol + Phosphate | cytosol | 3.1.3.2, 3.1.3.21 | IMMFLOJA_01381 or IMMFLOJA_01666 | -
Alcohol dehydrogenase (butanol) | Butanol + NAD+ ⇌ Butanal + H+ + NADH | cytosol | 1.1.1.- | - | -
Aldehyde dehydrogenase (butanal, NAD) | Butanal + H2O + NAD+ → Butyrate (n-C4:0) + 2 H+ + NADH | cytosol | - | IMMFLOJA_01199 | -
Acetyl-CoA:butyrate-CoA transferase | Acetyl-CoA + Butyrate (n-C4:0) → Acetate + Butanoyl-CoA | cytosol | 2.8.3.8 | IMMFLOJA_02236 or (IMMFLOJA_02236 and IMMFLOJA_02237) | -
Aldehyde dehydrogenase (phenylacetaldehyde, NAD) | H2O + NAD+ + Phenylacetaldehyde ⇌ 2 H+ + NADH + Phenylacetic acid | cytosol | 1.2.1.39, 1.2.1.5 | IMMFLOJA_02231 | -
Aldehyde dehydrogenase (propanal, NADP) | H2O + NADP+ + Propanal → 2 H+ + NADPH + Propionate (n-C3:0) | cytosol | - | IMMFLOJA_04965 | -
Acetate-CoA ligase (ADP-forming) | ATP + CoA + Propionate (n-C3:0) → ADP + Phosphate + Propanoyl-CoA | cytosol | 6.2.1.13 | IMMFLOJA_03326 | -
2-methylcitrate synthase | H2O + Oxaloacetate + Propanoyl-CoA → 2-Methylcitrate + CoA + H+ | cytosol | 2.3.3.5 | IMMFLOJA_02280 | -
2-methylcitrate dehydratase | 2-Methylcitrate → Cis-2-Methylaconitate + H2O | cytosol | 4.2.1.79 | - | -
2-methylisocitrate dehydratase | Cis-2-Methylaconitate + H2O ⇌ Methylisocitrate | cytosol | 4.2.1.99 | - | -
Methylisocitrate lyase | Methylisocitrate ⇌ Pyruvate + Succinate | cytosol | 4.1.3.30 | IMMFLOJA_02282 or IMMFLOJA_03523 or IMMFLOJA_04953 | -
2-dehydro-3-deoxy-6-phosphogalactonate aldolase | 2-Dehydro-3-deoxy-D-galactonate 6-phosphate ⇌ Glyceraldehyde 3-phosphate + Pyruvate | cytosol | 4.1.2.21, 4.1.2.55 | - | -
Tagatose-bisphosphate aldolase | D-Tagatose 1,6-biphosphate ⇌ Dihydroxyacetone phosphate + Glyceraldehyde 3-phosphate | cytosol | 4.1.2.40 | - | -
Alkaline phosphatase | Dihydroxyacetone phosphate + H2O → Dihydroxyacetone + Phosphate | cytosol | 3.1.3.1, 3.1.3.2 | IMMFLOJA_01676 or IMMFLOJA_03062 or IMMFLOJA_04577 | -
Dihydroxyacetone phosphotransferase | Dihydroxyacetone + Phosphoenolpyruvate → Dihydroxyacetone phosphate + Pyruvate | cytosol | 2.7.1.121 | IMMFLOJA_04801 or (IMMFLOJA_03774 and IMMFLOJA_04799) | -
L-fuculose 1-phosphate aldolase | L-Fuculose 1-phosphate ⇌ Dihydroxyacetone phosphate + L-Lactaldehyde | cytosol | 4.1.2.17 | IMMFLOJA_05440 | -
Lactaldehyde dehydrogenase | H2O + L-Lactaldehyde + NAD+ → 2 H+ + L-Lactate + NADH | cytosol | 1.2.1.22 | IMMFLOJA_00069 or IMMFLOJA_01199 or IMMFLOJA_02231 | -
Lacaldehyde reductase (S-propane-1,2-diol forming) | H+ + L-Lactaldehyde + NADH ⇌ (S)-Propane-1,2-diol + NAD+ | cytosol | 1.1.1.77 | IMMFLOJA_02165 | -
Propanoyl-CoA: succinate CoA-transferase | Propanoyl-CoA + Succinate → Propionate (n-C3:0) + Succinyl-CoA | cytosol | 2.8.3.1 | IMMFLOJA_00653 | -
Propionate kinase | ADP + Propanoyl phosphate ⇌ ATP + Propionate (n-C3:0) | cytosol | 2.7.2.15 | IMMFLOJA_01965 | -
Methylmalonyl-CoA mutase | Succinyl-CoA → (R)-Methylmalonyl-CoA | cytosol | 5.4.99.2 | - | -
Methylmalonyl-CoA epimerase | (R)-Methylmalonyl-CoA ⇌ (S)-Methylmalonyl-CoA | cytosol | 5.1.99.1 | IMMFLOJA_00696 | -
Methylmalonyl-CoA decarboxylase | H+ + (S)-Methylmalonyl-CoA → CO2 + Propanoyl-CoA | cytosol | 4.1.1.41, 4.1.1.9 | - | -
Propanoyl-CoA:NADP+ 2-oxidoreductase | NADP+ + Propanoyl-CoA ⇌ H+ + NADPH + Propenoyl-CoA | cytosol | 1.3.1.-, 1.3.1.84 | IMMFLOJA_04452 | -
Phosphate acetyltransferase | Phosphate + Propanoyl-CoA → CoA + Propanoyl phosphate | cytosol | 2.3.1.222, 2.3.1.8 | IMMFLOJA_03192 | -
Allantoate amidohydrolase | Allantoate + 2 H2O + 2 H+ → CO2 + 2 Ammonium + (-)-Ureidoglycolate | cytosol | 3.5.3.9 | - | -
Ureidoglycolate dehydrogenase | NAD+ + (-)-Ureidoglycolate → H+ + NADH + Oxalureate | cytosol | 1.1.1.154, 1.1.1.350 | - | -
Arginine deiminase | L-Arginine + H2O → L-Citrulline + Ammonium | cytosol | 3.5.3.6 | IMMFLOJA_03891 | -
6-phospho-beta-glucosidase | 6-Phospho-beta-D-glucosyl-(1,4)-D-glucose + H2O → D-Glucose 6-phosphate + D-Glucose | cytosol | - | IMMFLOJA_03716 | -
3,5-cyclic-nucleotide phosphodiesterase | Cyclic diguanosine monophosphate + H2O → 5-Phosphoguanylyl(3->5)guanosine + H+ | cytosol | - | IMMFLOJA_00740 or IMMFLOJA_03155 or IMMFLOJA_03217 or IMMFLOJA_03513 or IMMFLOJA_04332 or IMMFLOJA_05916 | -
Cytidine hydrolase | Cytidine + H2O → Cytosine + D-Ribose | cytosol | 3.2.2.3, 3.2.2.8 | IMMFLOJA_02992 or IMMFLOJA_04089 or IMMFLOJA_05526 | -
2,3-diaminopropionate amonnia lyase | 2,3-diaminopropionate + H2O + H+ → 2 Ammonium + Pyruvate | cytosol | 4.3.1.15 | - | -
Diacetylchitobiose-6-phosphate hydrolase | Diacetylchitobiose-6-phosphate + H2O → N-Acetyl-D-glucosamine 6-phosphate + N-Acetyl-D-glucosamine | cytosol | - | IMMFLOJA_03717 | -
2-dehydro-3-deoxygluconokinase | 2-Dehydro-3-deoxy-D-gluconate + ATP → 2-Dehydro-3-deoxy-D-gluconate 6-phosphate + ADP + H+ | cytosol | 2.7.1.178, 2.7.1.45 | IMMFLOJA_04368 | -
2,4-dihydroxyhept-2-ene-1,7-dioic acid aldolase | 2,4-Dihydroxyhept-2-enedioate → Pyruvate + Succinic semialdehyde | cytosol | 4.1.2.52 | - | -
2,5-diketo-D-gluconate reductase | 2,5-diketo-D-gluconate + H+ + NADPH → 2-Dehydro-L-gulonate + NADP+ | cytosol | - | - | -
2-Dehydro-L-gulonate reductase to gluconate (NADH) | 2-Dehydro-L-gulonate + H+ + NADH → D-Gluconate + NAD+ | cytosol | - | IMMFLOJA_05745 | -
2-Dehydro-L-gulonate reductase to gluconate (NADPH) | 2-Dehydro-L-gulonate + H+ + NADPH → D-Gluconate + NADP+ | cytosol | - | IMMFLOJA_05745 | -
2-dehydro-L-gulonate reductase (NADH) | 2-Dehydro-L-gulonate + H+ + NADH → L-Idonate + NAD+ | cytosol | - | IMMFLOJA_05745 | -
L-idonate 5-dehydrogenase | 5-Dehydro-D-gluconate + H+ + NADH ⇌ L-Idonate + NAD+ | cytosol | 1.1.1.264, 1.1.1.366 | - | -
2-dehydro-L-gulonate reductase (NADPH) | 2-Dehydro-L-gulonate + H+ + NADPH → L-Idonate + NADP+ | cytosol | - | IMMFLOJA_05745 | -
2,5-diketo-D-gluconate reductase (NADH) | 2,5-diketo-D-gluconate + H+ + NADH → 5-Dehydro-D-gluconate + NAD+ | cytosol | - | IMMFLOJA_05745 | -
2,5-diketo-D-gluconate reductase (NADPH) | 2,5-diketo-D-gluconate + H+ + NADPH → 5-Dehydro-D-gluconate + NADP+ | cytosol | 1.1.1.215 | IMMFLOJA_05745 | -
Deoxyribokinase | ATP + Deoxyribose → 2-Deoxy-D-ribose 5-phosphate + ADP + H+ | cytosol | 2.7.1.15 | IMMFLOJA_02895 | -
Deoxyribose-phosphate aldolase | 2-Deoxy-D-ribose 5-phosphate → Acetaldehyde + Glyceraldehyde 3-phosphate | cytosol | 4.1.2.4 | IMMFLOJA_00681 | -
Aldehyde dehydrogenase (acetaldehyde, NAD) | Acetaldehyde + H2O + NAD+ → Acetate + 2 H+ + NADH | cytosol | 1.2.1.3, 1.2.1.5 | IMMFLOJA_00069 or IMMFLOJA_01199 or IMMFLOJA_02231 | -
Aldehyde dehydrogenase (acetaldehyde, NADP) | Acetaldehyde + H2O + NADP+ → Acetate + 2 H+ + NADPH | cytosol | 1.2.1.-, 1.2.1.4, 1.2.1.5 | IMMFLOJA_04193 or IMMFLOJA_04477 or IMMFLOJA_04965 | -
Phosphopentomutase 2 (deoxyribose) | 2-Deoxy-D-ribose 1-phosphate ⇌ 2-Deoxy-D-ribose 5-phosphate | cytosol | 5.4.2.7 | IMMFLOJA_01419 | -
D-fructose 1-phosphate phosphatase | D-Fructose 1-phosphate + H2O → D-Fructose + Phosphate | cytosol | - | IMMFLOJA_01381 or IMMFLOJA_03201 | -
Beta-fructofuranosidase | H2O + Sucrose 6-phosphate → D-Fructose + D-Glucose 6-phosphate | cytosol | 3.2.1.26 | - | -
Fructose-1-phosphate kinase | ATP + D-Fructose 1-phosphate → ADP + D-Fructose 1,6-bisphosphate + H+ | cytosol | 2.7.1.56 | IMMFLOJA_04963 | -
Galactonate dehydratase | D-Galactonate → 2-Dehydro-3-deoxy-D-galactonate + H2O | cytosol | 4.2.1.140, 4.2.1.6 | - | -
2-dehydro-3-deoxygalactonokinase | 2-Dehydro-3-deoxy-D-galactonate + ATP → 2-Dehydro-3-deoxy-D-galactonate 6-phosphate + ADP + H+ | cytosol | 2.7.1.178, 2.7.1.58 | - | -
Galactitol-1-phosphate dehydrogenase | Galactitol 1-phosphate + NAD+ ⇌ H+ + NADH + D-Tagatose 6-phosphate | cytosol | 1.1.1.251 | IMMFLOJA_04066 | -
Phosphofructokinase | ATP + D-Tagatose 6-phosphate → ADP + H+ + D-Tagatose 1,6-biphosphate | cytosol | 2.7.1.11, 2.7.1.144, 2.7.1.56 | IMMFLOJA_01927 | -
Hydroxypyruvate isomerase | Hydroxypyruvate ⇌ 2-Hydroxy-3-oxopropanoate | cytosol | 5.3.1.22 | - | -
Tartronate semialdehyde reductase | 2-Hydroxy-3-oxopropanoate + H+ + NADH ⇌ (R)-Glycerate + NAD+ | cytosol | 1.1.1.60 | IMMFLOJA_02284 | -
Hydroxypyruvate reductase (NADH) | H+ + Hydroxypyruvate + NADH → (R)-Glycerate + NAD+ | cytosol | 1.1.1.26, 1.1.1.29, 1.1.1.81 | IMMFLOJA_00201 or IMMFLOJA_05745 | -
Hydroxypyruvate reductase (NADPH) | H+ + Hydroxypyruvate + NADPH → (R)-Glycerate + NADP+ | cytosol | 1.1.1.79, 1.1.1.81 | IMMFLOJA_05745 | -
Acetyl-CoA:hexanoate-CoA transferase | Acetyl-CoA + Hexanoate (n-C6:0) → Acetate + Hexanoyl-CoA (n-C6:0CoA) | cytosol | 2.8.3.8 | IMMFLOJA_02236 | -
Myo-Inositol:oxygen oxidoreductase | Myo-Inositol + O2 ⇌ D-Glucuronate + H2O + H+ | cytosol | 1.13.99.1 | - | -
B-galactosidase | H2O + Lactose → D-Galactose + D-Glucose | periplasm | 3.2.1.108, 3.2.1.23 | - | -
2-Oxobutanoate formate lyase | 2-Oxobutanoate + CoA → Formate + Propanoyl-CoA | cytosol | 2.3.1.54 | IMMFLOJA_03804 | -
2-oxopent-4-enoate hydratase | H2O + 2-Oxopent-4-enoate → 4-Hydroxy-2-oxopentanoate | cytosol | 4.2.1.80 | - | -
4-hydroxy-2-oxopentanoate aldolase | 4-Hydroxy-2-oxopentanoate → Acetaldehyde + Pyruvate | cytosol | 4.1.2.n4, 4.1.3.39 | - | -
Phenylacetyl-CoA thioesterase | H2O + Phenylacetyl-CoA → CoA + H+ + Phenylacetic acid | cytosol | - | IMMFLOJA_06143 | -
Phosphoglycolate phosphatase | 2-Phosphoglycolate + H2O → Glycolate + Phosphate | cytosol | 3.1.3.18 | IMMFLOJA_01538 or IMMFLOJA_02163 or IMMFLOJA_02176 or IMMFLOJA_03765 or IMMFLOJA_04301 or IMMFLOJA_06132 | -
Glycolate oxidase | Glycolate + Ubiquinone-8 → Glyoxylate + Ubiquinol-8 | cytosol | - | IMMFLOJA_00854 | -
Glycolate oxidase | Glycolate + Menaquinone 8 → Glyoxylate + Menaquinol 8 | cytosol | - | IMMFLOJA_00854 | -
Glycolate oxidase | 2-Demethylmenaquinone 8 + Glycolate → 2-Demethylmenaquinol 8 + Glyoxylate | cytosol | - | IMMFLOJA_00854 | -
Phosphomannomutase | D-Mannose 1-phosphate ⇌ D-Mannose 6-phosphate | cytosol | 5.4.2.8 | IMMFLOJA_01599 or IMMFLOJA_05729 | -
Mannose 6-phosphate phosphatase | H2O + D-Mannose 6-phosphate → D-Mannose + Phosphate | cytosol | - | IMMFLOJA_01381 or IMMFLOJA_02578 or IMMFLOJA_03201 | -
Hexokinase (D-mannose:ATP) | ATP + D-Mannose → ADP + H+ + D-Mannose 6-phosphate | cytosol | 2.7.1.1, 2.7.1.7 | IMMFLOJA_03853 | -
Sucrose hydrolyzing enzyme | H2O + Sucrose → D-Fructose + D-Glucose | cytosol | 2.4.1.10, 2.4.1.4, 2.4.1.9, 3.2.1.10, 3.2.1.20, 3.2.1.26, 3.2.1.48 | IMMFLOJA_02619 | -
Trehalose-6-phosphate hydrolase | H2O + Alpha,alpha'-Trehalose 6-phosphate → D-Glucose 6-phosphate + D-Glucose | cytosol | 3.2.1.122, 3.2.1.93 | IMMFLOJA_02619 or IMMFLOJA_02857 or IMMFLOJA_03552 | -
UDPglucose 4-epimerase | UDPglucose ⇌ UDPgalactose | cytosol | 5.1.3.2 | IMMFLOJA_01135 or IMMFLOJA_01150 or IMMFLOJA_03259 or IMMFLOJA_03660 or IMMFLOJA_03806 or IMMFLOJA_05000 | -
UDP-D-glucuronate pyrophosphohydrolase (periplasm) | H2O + UDP-D-glucuronate → D-Glucuronate 1-phosphate + 2 H+ + UMP | periplasm | - | - | -
Glucuronate 1-phosphate phosphatase (periplasm) | D-Glucuronate 1-phosphate + H2O → D-Glucuronate + Phosphate | periplasm | - | - | -
Uridine hydrolase | H2O + Uridine → D-Ribose + Uracil | cytosol | 3.2.2.3 | IMMFLOJA_02992 or IMMFLOJA_04089 or IMMFLOJA_05526 | -
Acyl-CoA dehydrogenase (pentanoyl-CoA) | FAD + Pentanoyl-CoA ⇌ FADH2 + Pent-2-enoyl-CoA | cytosol | - | IMMFLOJA_02708 or IMMFLOJA_02713 | -
Xylose isomerase | D-Xylose ⇌ D-Xylulose | cytosol | 5.3.1.5 | - | -
Xylulokinase | ATP + D-Xylulose → ADP + H+ + D-Xylulose 5-phosphate | cytosol | 2.7.1.17 | IMMFLOJA_01015 | -

Genes: IMMFLOJA_04965, IMMFLOJA_05745, IMMFLOJA_01104, IMMFLOJA_03552, IMMFLOJA_04681, IMMFLOJA_03716, IMMFLOJA_02236, IMMFLOJA_02237, IMMFLOJA_03326, IMMFLOJA_04416, IMMFLOJA_01196, IMMFLOJA_02322, IMMFLOJA_02992, IMMFLOJA_05526, IMMFLOJA_01384, IMMFLOJA_01701, IMMFLOJA_02209, IMMFLOJA_04452, IMMFLOJA_02231, IMMFLOJA_00069, IMMFLOJA_01199, IMMFLOJA_04193, IMMFLOJA_04477, IMMFLOJA_01676, IMMFLOJA_03062, IMMFLOJA_04577, IMMFLOJA_03891, IMMFLOJA_00740, IMMFLOJA_03155, IMMFLOJA_03217, IMMFLOJA_03513, IMMFLOJA_04332, IMMFLOJA_05916, IMMFLOJA_04089, IMMFLOJA_03717, IMMFLOJA_04368, IMMFLOJA_04801, IMMFLOJA_03774, IMMFLOJA_04799, IMMFLOJA_02895, IMMFLOJA_00681, IMMFLOJA_01381, IMMFLOJA_03201, IMMFLOJA_02578, IMMFLOJA_05440, IMMFLOJA_04963, IMMFLOJA_01666, IMMFLOJA_01383, IMMFLOJA_04066, IMMFLOJA_00854, IMMFLOJA_04860, IMMFLOJA_03853, IMMFLOJA_00201, IMMFLOJA_02165, IMMFLOJA_00387, IMMFLOJA_01599, IMMFLOJA_02282, IMMFLOJA_03523, IMMFLOJA_04953, IMMFLOJA_02280, IMMFLOJA_02619, IMMFLOJA_00696, IMMFLOJA_03804, IMMFLOJA_06143, IMMFLOJA_01927, IMMFLOJA_01538, IMMFLOJA_02163, IMMFLOJA_02176, IMMFLOJA_03765, IMMFLOJA_04301, IMMFLOJA_06132, IMMFLOJA_05092, IMMFLOJA_05729, IMMFLOJA_01965, IMMFLOJA_00653, IMMFLOJA_01419, IMMFLOJA_03192, IMMFLOJA_02857, IMMFLOJA_02284, IMMFLOJA_01135, IMMFLOJA_01150, IMMFLOJA_03259, IMMFLOJA_03660, IMMFLOJA_03806, IMMFLOJA_05000, IMMFLOJA_02708, IMMFLOJA_02713, IMMFLOJA_01015